One subsystem of Automatically generated from KEGG database (eljungqvist/eciGEL), a genome-scale metabolic model of an organism or community that the file does not name: 65 reactions and 22 genes.

- H2O + O-Succinyl-L-homoserine → Ammonia + Succinate + 2 H+ + 2-Oxobutanoate in the cytosol. O-Succinyl-L-homoserine succinate-lyase (deaminating; 2-oxobutanoate-forming) (EC 2.5.1.48), encoded by IB49_04570. Included by getKEGGModelForOrganism (using HMMs)
- L-Glutamate + 2-Oxobutanoate → 2-Oxoglutarate + (S)-2-Aminobutanoate in the cytosol. 2-aminobutanoate:2-oxoglutarate aminotransferase (reversible) (EC 2.6.1.42), encoded by IB49_05190. Included by getKEGGModelForOrganism (using HMMs)
- 2-Oxoglutarate + L-Cysteine → Glutamate + Mercaptopyruvate in the cytosol. L-cysteine:2-oxoglutarate aminotransferase (EC 2.6.1.1), encoded by IB49_02630. Included by getKEGGModelForOrganism (using HMMs)
- Glutamate + Mercaptopyruvate → 2-Oxoglutarate + L-Cysteine in the cytosol. L-cysteine:2-oxoglutarate aminotransferase (reversible) (EC 2.6.1.1), encoded by IB49_02630. Included by getKEGGModelForOrganism (using HMMs)
- 2-Oxoglutarate + L-Cysteine → Glutamate + Mercaptopyruvate in the cytosol. L-cysteine:2-oxoglutarate aminotransferase (EC 2.6.1.1), encoded by IB49_06635. Included by getKEGGModelForOrganism (using HMMs)
- Glutamate + Mercaptopyruvate → 2-Oxoglutarate + L-Cysteine in the cytosol. L-cysteine:2-oxoglutarate aminotransferase (reversible) (EC 2.6.1.1), encoded by IB49_06635. Included by getKEGGModelForOrganism (using HMMs)
- 2-Oxoglutarate + L-Cysteate → L-Glutamate + 3-Sulfopyruvate in the cytosol. L-cysteate:2-oxoglutarate aminotransferase (EC 2.6.1.1), encoded by IB49_02630. Included by getKEGGModelForOrganism (using HMMs)
- L-Glutamate + 3-Sulfopyruvate → 2-Oxoglutarate + L-Cysteate in the cytosol. L-cysteate:2-oxoglutarate aminotransferase (reversible) (EC 2.6.1.1), encoded by IB49_02630. Included by getKEGGModelForOrganism (using HMMs)
- 2-Oxoglutarate + L-Cysteate → L-Glutamate + 3-Sulfopyruvate in the cytosol. L-cysteate:2-oxoglutarate aminotransferase (EC 2.6.1.1), encoded by IB49_06635. Included by getKEGGModelForOrganism (using HMMs)
- L-Glutamate + 3-Sulfopyruvate → 2-Oxoglutarate + L-Cysteate in the cytosol. L-cysteate:2-oxoglutarate aminotransferase (reversible) (EC 2.6.1.1), encoded by IB49_06635. Included by getKEGGModelForOrganism (using HMMs)
- 2-Oxoglutarate + 3-Sulfino-L-alanine → L-Glutamate + 3-Sulfinylpyruvate in the cytosol. 3-sulfino-L-alanine:2-oxoglutarate aminotransferase (EC 2.6.1.1), encoded by IB49_02630. Included by getKEGGModelForOrganism (using HMMs)
- L-Glutamate + 3-Sulfinylpyruvate → 2-Oxoglutarate + 3-Sulfino-L-alanine in the cytosol. 3-sulfino-L-alanine:2-oxoglutarate aminotransferase (reversible) (EC 2.6.1.1), encoded by IB49_02630. Included by getKEGGModelForOrganism (using HMMs)
- 2-Oxoglutarate + 3-Sulfino-L-alanine → L-Glutamate + 3-Sulfinylpyruvate in the cytosol. 3-sulfino-L-alanine:2-oxoglutarate aminotransferase (EC 2.6.1.1), encoded by IB49_06635. Included by getKEGGModelForOrganism (using HMMs)
- L-Glutamate + 3-Sulfinylpyruvate → 2-Oxoglutarate + 3-Sulfino-L-alanine in the cytosol. 3-sulfino-L-alanine:2-oxoglutarate aminotransferase (reversible) (EC 2.6.1.1), encoded by IB49_06635. Included by getKEGGModelForOrganism (using HMMs)
- 2-Oxoglutarate + L-Methionine → L-Glutamate + 4-Methylthio-2-oxobutanoic acid in the cytosol. (reversible) (EC 2.6.1.5, 2.6.1.57), encoded by IB49_15040. Included by getKEGGModelForOrganism (using HMMs)
- L-Glutamate + 4-Methylthio-2-oxobutanoic acid → 2-Oxoglutarate + L-Methionine in the cytosol. 2-keto-4-methylthiobutyrate transamination (EC 2.6.1.5, 2.6.1.57), encoded by IB49_15040. Included by getKEGGModelForOrganism (using HMMs)
- 2-Oxoglutarate + (S)-2-Aminobutanoate → L-Glutamate + 2-Oxobutanoate in the cytosol. 2-aminobutanoate:2-oxoglutarate aminotransferase (EC 2.6.1.42), encoded by IB49_05190. Included by getKEGGModelForOrganism (using HMMs)
- H2O + ATP + L-Methionine → Orthophosphate + Diphosphate + S-Adenosyl-L-methionine in the cytosol. ATP:L-methionine S-adenosyltransferase (reversible) (EC 2.5.1.6), encoded by IB49_06120. Included by getKEGGModelForOrganism (using HMMs)
- Orthophosphate + Diphosphate + S-Adenosyl-L-methionine → H2O + ATP + L-Methionine in the cytosol. ATP:L-methionine S-adenosyltransferase (EC 2.5.1.6), encoded by IB49_06120. Included by getKEGGModelForOrganism (using HMMs)
- S-Adenosyl-L-homocysteine + L-Methionine + H+ → S-Adenosyl-L-methionine + L-Homocysteine in the cytosol. S-Adenosyl-L-methionine:L-homocysteine S-methyltransferase (reversible) (EC 2.1.1.10), encoded by IB49_13860. Included by getKEGGModelForOrganism (using HMMs)
- S-Adenosyl-L-methionine + L-Homocysteine → S-Adenosyl-L-homocysteine + L-Methionine + H+ in the cytosol. S-Adenosyl-L-methionine:L-homocysteine S-methyltransferase (EC 2.1.1.10), encoded by IB49_13860. Included by getKEGGModelForOrganism (using HMMs)
- H2O + S-Adenosyl-L-homocysteine → Adenine + S-Ribosyl-L-homocysteine in the cytosol. S-Adenosyl-L-homocysteine homocysteinylribohydrolase (EC 3.2.2.9), encoded by IB49_04580. Included by getKEGGModelForOrganism (using HMMs)
- S-Ribosyl-L-homocysteine → L-Homocysteine + (S)-4,5-Dihydroxypentane-2,3-dione in the cytosol. S-(5-deoxy-D-ribos-5-yl)-L-homocysteine homocysteine-lyase [(4S)-4,5-dihydroxypentan-2,3-dione-forming] (EC 4.4.1.21), encoded by IB49_06190. Included by getKEGGModelForOrganism (using HMMs)
- Acetate + Sulfite + L-Homocysteine + Thioredoxin disulfide → Thiosulfate + Thioredoxin + O-Acetyl-L-homoserine in the cytosol. O-acetyl-L-homoserine acetate-lyase (L-homocysteine forming) (reversible), encoded by IB49_04570. Included by getKEGGModelForOrganism (using HMMs)
- Thiosulfate + Thioredoxin + O-Acetyl-L-homoserine → Acetate + Sulfite + L-Homocysteine + Thioredoxin disulfide in the cytosol. O-acetyl-L-homoserine acetate-lyase (L-homocysteine forming), encoded by IB49_04570. Included by getKEGGModelForOrganism (using HMMs)
- Acetate + Sulfite + L-Homocysteine + Thioredoxin disulfide → Thiosulfate + Thioredoxin + O-Acetyl-L-homoserine in the cytosol. O-acetyl-L-homoserine acetate-lyase (L-homocysteine forming) (reversible), encoded by IB49_11840. Included by getKEGGModelForOrganism (using HMMs)
- Thiosulfate + Thioredoxin + O-Acetyl-L-homoserine → Acetate + Sulfite + L-Homocysteine + Thioredoxin disulfide in the cytosol. O-acetyl-L-homoserine acetate-lyase (L-homocysteine forming), encoded by IB49_11840. Included by getKEGGModelForOrganism (using HMMs)
- Acetate + Sulfite + L-Homocysteine + Thioredoxin disulfide → Thiosulfate + Thioredoxin + O-Acetyl-L-homoserine in the cytosol. O-acetyl-L-homoserine acetate-lyase (L-homocysteine forming) (reversible), encoded by IB49_14655. Included by getKEGGModelForOrganism (using HMMs)
- Thiosulfate + Thioredoxin + O-Acetyl-L-homoserine → Acetate + Sulfite + L-Homocysteine + Thioredoxin disulfide in the cytosol. O-acetyl-L-homoserine acetate-lyase (L-homocysteine forming), encoded by IB49_14655. Included by getKEGGModelForOrganism (using HMMs)
- Acetate + H+ + S-Sulfo-L-cysteine → Thiosulfate + O-Acetyl-L-serine in the cytosol. O-acetyl-L-serine:thiosulfate 2-amino-2-carboxyethyltransferase (reversible) (EC 2.5.1.144), encoded by IB49_10545. Included by getKEGGModelForOrganism (using HMMs)
- Thiosulfate + O-Acetyl-L-serine → Acetate + H+ + S-Sulfo-L-cysteine in the cytosol. O-acetyl-L-serine:thiosulfate 2-amino-2-carboxyethyltransferase (EC 2.5.1.144), encoded by IB49_10545. Included by getKEGGModelForOrganism (using HMMs)
- L-Homocysteine + O-Acetyl-L-serine → Acetate + H+ + L-Cystathionine in the cytosol. O3-acetyl-L-serine:L-homocysteine S-(2-amino-2-carboxyethyl)transferase (EC 2.5.1.134), encoded by IB49_04575. Included by getKEGGModelForOrganism (using HMMs)
- H2O + L-Cystathionine → Ammonia + Pyruvate + H+ + L-Homocysteine in the cytosol. L-cystathionine L-homocysteine-lyase (deaminating; pyruvate-forming) (EC 4.4.1.13), encoded by IB49_06650. Included by getKEGGModelForOrganism (using HMMs)
- Ammonia + Pyruvate + H+ + Thiocysteine → H2O + L-Cystine in the cytosol. L-cystine thiocysteine-lyase (deaminating; pyruvate-forming) (reversible) (EC 4.4.1.1, 4.4.1.13, 4.4.1.35), encoded by IB49_06650. Included by getKEGGModelForOrganism (using HMMs)
- H2O + L-Cystine → Ammonia + Pyruvate + H+ + Thiocysteine in the cytosol. L-cystine thiocysteine-lyase (deaminating; pyruvate-forming) (EC 4.4.1.1, 4.4.1.13, 4.4.1.35), encoded by IB49_06650. Included by getKEGGModelForOrganism (using HMMs)
- Ammonia + Pyruvate + H+ + Thiocysteine → H2O + L-Cystine in the cytosol. L-cystine thiocysteine-lyase (deaminating; pyruvate-forming) (reversible) (EC 4.4.1.1, 4.4.1.13, 4.4.1.35), encoded by IB49_04570. Included by getKEGGModelForOrganism (using HMMs)
- H2O + L-Cystine → Ammonia + Pyruvate + H+ + Thiocysteine in the cytosol. L-cystine thiocysteine-lyase (deaminating; pyruvate-forming) (EC 4.4.1.1, 4.4.1.13, 4.4.1.35), encoded by IB49_04570. Included by getKEGGModelForOrganism (using HMMs)
- Ammonia + Pyruvate + H+ + Thiocysteine → H2O + L-Cystine in the cytosol. L-cystine thiocysteine-lyase (deaminating; pyruvate-forming) (reversible) (EC 4.4.1.1, 4.4.1.13, 4.4.1.35), encoded by IB49_14660. Included by getKEGGModelForOrganism (using HMMs)
- H2O + L-Cystine → Ammonia + Pyruvate + H+ + Thiocysteine in the cytosol. L-cystine thiocysteine-lyase (deaminating; pyruvate-forming) (EC 4.4.1.1, 4.4.1.13, 4.4.1.35), encoded by IB49_14660. Included by getKEGGModelForOrganism (using HMMs)
- H2O + L-Cystathionine → Ammonia + Pyruvate + H+ + L-Homocysteine in the cytosol. L-cystathionine L-homocysteine-lyase (deaminating; pyruvate-forming) (EC 4.4.1.13), encoded by IB49_14660. Included by getKEGGModelForOrganism (using HMMs)
- Thioredoxin + L-Methionine S-oxide → H2O + L-Methionine + Thioredoxin disulfide in the cytosol. L-methionine:oxidized-thioredoxin S-oxidoreductase (EC 1.8.4.13, 1.8.4.14), encoded by IB49_05855. Included by getKEGGModelForOrganism (using HMMs)
- H2O + L-Methionine → Ammonia + H+ + 2-Oxobutanoate + Methanethiol in the cytosol. L-methionine methanethiol-lyase (deaminating;2-oxobutanoate-forming) (EC 4.4.1.11), encoded by IB49_04570. Included by getKEGGModelForOrganism (using HMMs)
- Hydrogen sulfide + O-Acetyl-L-homoserine → Acetate + H+ + L-Homocysteine in the cytosol. O-acetyl-L-homoserine:hydrogen sulfide S-(3-amino-3-carboxypropyl)transferase; (EC 2.5.1.49), encoded by IB49_11840. Included by getKEGGModelForOrganism (using HMMs)
- L-Cysteine + O-Acetyl-L-homoserine → Acetate + H+ + L-Cystathionine in the cytosol. O-Acetyl-L-homoserine succinate-lyase (adding cysteine) (EC 2.5.1.48), encoded by IB49_04570. Included by getKEGGModelForOrganism (using HMMs)
- L-Cysteine + O-Acetyl-L-homoserine → Acetate + H+ + L-Cystathionine in the cytosol. O-Acetyl-L-homoserine succinate-lyase (adding cysteine) (EC 2.5.1.48), encoded by IB49_14655. Included by getKEGGModelForOrganism (using HMMs)
- NADH + H+ + 3-Sulfopyruvate → NAD+ + (S)-3-Sulfolactate in the cytosol. (R)-2-hydroxyacid:NAD+ oxidoreductase (reversible) (EC 1.1.1.310), encoded by IB49_03020. Included by getKEGGModelForOrganism (using HMMs)
- NAD+ + (S)-3-Sulfolactate → NADH + H+ + 3-Sulfopyruvate in the cytosol. (R)-2-hydroxyacid:NAD+ oxidoreductase (EC 1.1.1.310), encoded by IB49_03020. Included by getKEGGModelForOrganism (using HMMs)
- NADPH + H+ + 3-Sulfopyruvate → NADP+ + (2R)-3-Sulfolactate in the cytosol. (2R)-3-sulfolactate:NADP+ oxidoreductase (reversible) (EC 1.1.1.338), encoded by IB49_01645. Included by getKEGGModelForOrganism (using HMMs)
- NADP+ + (2R)-3-Sulfolactate → NADPH + H+ + 3-Sulfopyruvate in the cytosol. (2R)-3-sulfolactate:NADP+ oxidoreductase (EC 1.1.1.338), encoded by IB49_01645. Included by getKEGGModelForOrganism (using HMMs)
- H2O + L-Cysteine → Ammonia + Pyruvate + H+ + Hydrogen sulfide in the cytosol. L-cysteine hydrogen-sulfide-lyase (deaminating; pyruvate-forming) (EC 4.4.1.1, 4.4.1.13, 4.4.1.28), encoded by IB49_06650. Included by getKEGGModelForOrganism (using HMMs)
- Hydrogen sulfide + O-Phospho-L-serine → Orthophosphate + L-Cysteine in the cytosol. O-phospho-L-serine:hydrogen-sulfide 2-amino-2-carboxyethyltransferase (EC 2.5.1.47, 2.5.1.65), encoded by IB49_10545. Included by getKEGGModelForOrganism (using HMMs)
- H2O + L-Cysteine → Ammonia + Pyruvate + H+ + Hydrogen sulfide in the cytosol. L-cysteine hydrogen-sulfide-lyase (deaminating; pyruvate-forming) (EC 4.4.1.1, 4.4.1.13, 4.4.1.28), encoded by IB49_04570. Included by getKEGGModelForOrganism (using HMMs)
- H2O + L-Cysteine → Ammonia + Pyruvate + H+ + Hydrogen sulfide in the cytosol. L-cysteine hydrogen-sulfide-lyase (deaminating; pyruvate-forming) (EC 4.4.1.1, 4.4.1.13, 4.4.1.28), encoded by IB49_14660. Included by getKEGGModelForOrganism (using HMMs)
- L-Cysteine + O-Succinyl-L-homoserine → Succinate + H+ + L-Cystathionine in the cytosol. O-Succinyl-L-homoserine succinate-lyase (adding cysteine) (EC 2.5.1.48), encoded by IB49_04570. Included by getKEGGModelForOrganism (using HMMs)
- L-Cysteine + O-Succinyl-L-homoserine → Succinate + H+ + L-Cystathionine in the cytosol. O-Succinyl-L-homoserine succinate-lyase (adding cysteine) (EC 2.5.1.48), encoded by IB49_14655. Included by getKEGGModelForOrganism (using HMMs)
- Orthophosphate + L-Cysteine → Hydrogen sulfide + O-Phospho-L-serine in the cytosol. O-phospho-L-serine:hydrogen-sulfide 2-amino-2-carboxyethyltransferase (reversible) (EC 2.5.1.47, 2.5.1.65), encoded by IB49_10545. Included by getKEGGModelForOrganism (using HMMs)
- NADH + H+ + Mercaptopyruvate → NAD+ + 3-Mercaptolactate in the cytosol. 3-Mercaptolactate:NAD+ oxidoreductase (reversible) (EC 1.1.1.27), encoded by IB49_12995. Included by getKEGGModelForOrganism (using HMMs)
- NAD+ + 3-Mercaptolactate → NADH + H+ + Mercaptopyruvate in the cytosol. 3-Mercaptolactate:NAD+ oxidoreductase (EC 1.1.1.27), encoded by IB49_12995. Included by getKEGGModelForOrganism (using HMMs)
- H2O + O-Succinyl-L-homoserine → Ammonia + Succinate + 2 H+ + 2-Oxobutanoate in the cytosol. O-Succinyl-L-homoserine succinate-lyase (deaminating; 2-oxobutanoate-forming) (EC 2.5.1.48), encoded by IB49_14655. Included by getKEGGModelForOrganism (using HMMs)
- H2O + 5'-Methylthioadenosine → Adenine + 5-Methylthio-D-ribose in the cytosol. methylthioadenosine methylthioribohydrolase (EC 3.2.2.9, 3.2.2.16), encoded by IB49_04580. Included by getKEGGModelForOrganism (using HMMs)
- ATP + 5-Methylthio-D-ribose → ADP + H+ + S-Methyl-5-thio-D-ribose 1-phosphate in the cytosol. ATP:S5-methyl-5-thio-D-ribose 1-phosphotransferase (EC 2.7.1.100), encoded by IB49_15030. Included by getKEGGModelForOrganism (using HMMs)
- ADP + H+ + S-Methyl-5-thio-D-ribose 1-phosphate → ATP + 5-Methylthio-D-ribose in the cytosol. ATP:S5-methyl-5-thio-D-ribose 1-phosphotransferase (reversible) (EC 2.7.1.100), encoded by IB49_15030. Included by getKEGGModelForOrganism (using HMMs)
- S-Methyl-5-thio-D-ribose 1-phosphate → S-Methyl-5-thio-D-ribulose 1-phosphate in the cytosol. 5-methylthio-5-deoxy-D-ribose-1-phosphate ketol-isomerase (EC 5.3.1.23), encoded by IB49_15025. Included by getKEGGModelForOrganism (using HMMs)
- S-Methyl-5-thio-D-ribulose 1-phosphate → S-Methyl-5-thio-D-ribose 1-phosphate in the cytosol. 5-methylthio-5-deoxy-D-ribose-1-phosphate ketol-isomerase (reversible) (EC 5.3.1.23), encoded by IB49_15025. Included by getKEGGModelForOrganism (using HMMs)
- H2O + 2-Hydroxy-3-keto-5-methylthiopentenyl-1-phosphate → Orthophosphate + 1,2-Dihydroxy-5-(methylthio)pent-1-en-3-one in the cytosol. 2-hydroxy-5-(methylthio)-3-oxopent-1-enyl phosphate phosphohydrolase (EC 3.1.3.77, 3.1.3.87), encoded by IB49_15050. Included by getKEGGModelForOrganism (using HMMs)

Subsystem: Cysteine and methionine metabolism